NL_bin_34_pep (JianfengLiu1/Biohydrogen_GEMs_iMeta): Nucleotide Metabolism
Organism: an organism or community that the file does not name
9 reactions and 4 genes.
The model file names no subsystems; reactions are grouped by the subsystem or pathway that their identifiers have in BiGG, VMH, KEGG or MetaCyc, so a group may be only a fragment of its pathway.

1. CTP synthase  NH3 (CTPS1), EC 6.3.4.2
   ATP + Ammonium + UTP => ADP + CTP + 2 H+ + Phosphate  (cytosol)
   Genes: NL_bin_34_GM001699

2. Deoxyadenosine kinase (DADNK_1)
   ATP + Deoxyadenosine => ADP + DAMP + H+  (cytosol)
   Genes: NL_bin_34_GM001002

3. ATP deoxyguanosine 5'-phosphotransferase (DGNSK_1)
   ATP + Deoxyguanosine => ADP + DGMP + H+  (cytosol)
   Genes: NL_bin_34_GM001002

4. Nucleoside triphosphate pyrophosphorylase (xtp) (NTPP11_1)
   H2O + XTP => Diphosphate + Xanthosine 5'-phosphate + H+  (cytosol)
   Genes: NL_bin_34_GM000182

5. Nucleoside triphosphate pyrophosphorylase (dgtp) (NTPP1_1)
   DGTP + H2O => DGMP + Diphosphate + H+  (cytosol)
   Genes: NL_bin_34_GM000182

6. Nucleoside triphosphate pyrophosphorylase (gtp) (NTPP2_1)
   GTP + H2O => GMP + Diphosphate + H+  (cytosol)
   Genes: NL_bin_34_GM000182

7. Nucleoside triphosphate pyrophosphorylase (utp) (NTPP8_1)
   H2O + UTP => Diphosphate + UMP + H+  (cytosol)
   Genes: NL_bin_34_GM000182

8. Nucleoside triphosphate pyrophosphorylase (itp) (NTPP9_1)
   H2O + ITP => IMP + Diphosphate + H+  (cytosol)
   Genes: NL_bin_34_GM000182

9. ITP cytidine 5'-phosphotransferase (UUPP)
   Cytidine + ITP => CMP + IDP + H+  (cytosol)
   Genes: NL_bin_34_GM001549